Vancomycin resistance - Bacillus sp. 1NLA3E
KEGG pathway baci01502
Organism: Bacillus sp. 1NLA3E (Prokaryotes > Bacteria > Bacilli > Bacillus)
Genes are placed on KEGG's reference pathway by orthology. The organism may not use every step.
Class: Human Diseases > Drug resistance: antimicrobial

Interactions and regulation (reference wiring, genes placed by orthology):
  Vancomycin is linked to B1NLA3E_07310 [vanSB] (relation type not given).

Genes:
  B1NLA3E_07310: integral membrane sensor signal transduction histidine kinase [K18345; EC 2.7.13.3]
  ddl (B1NLA3E_00885): D-alanyl-alanine synthetase [K01921; EC 6.3.2.4]
  alr (B1NLA3E_00935): alanine racemase [K01775; EC 5.1.1.1]
  B1NLA3E_04255: D-alanine racemase [K01775; EC 5.1.1.1]
  B1NLA3E_00890: UDP-N-acetylmuramoyl-tripeptide--D-alanyl-D-alanine ligase [K01929; EC 6.3.2.10]
  B1NLA3E_03300: UDP-N-acetylmuramyl pentapeptide synthase [K01929; EC 6.3.2.10]
  mraY (B1NLA3E_06095): phospho-N-acetylmuramoyl-pentapeptide-transferase [K01000; EC 2.7.8.13]
  murG (B1NLA3E_06110): undecaprenyldiphospho-muramoylpentapeptide beta-N-acetylglucosaminyltransferase [K02563; EC 2.4.1.227]
  B1NLA3E_12145: SH3 domain-containing protein [K07260; EC 3.4.17.14]
  B1NLA3E_13170: carboxypeptidase YodJ [K07260; EC 3.4.17.14]
